PWY-8086-GS in Hyphomicrobium nitrativorans
Subsystem of Hyphomicrobium-nitrativorans (paromita98/RECONSTRUCTION-OF-GENOME-SCALE-METABOLIC-MODEL), a genome-scale metabolic model of Hyphomicrobium nitrativorans. It holds 11 reactions and 13 genes.

- NAD + L-Malate <-> H+ + NADH + Oxaloacetate in the cytosol. (S)-malate:NAD+ oxidoreductase (EC 1.1.1.37), encoded by NC_022997_1_500410_501351.
- Pyruvate + ATP + H2CO3 -> H+ + ADP + Phosphate + Oxaloacetate in the cytosol. Pyruvate:carbon-dioxide ligase (ADP-forming) (EC 6.4.1.1), no gene assigned.
- L-methylmalonyl-CoA <-> Succinyl-CoA in the cytosol. (R)-Methylmalonyl-CoA CoA-carbonylmutase (EC 5.4.99.2), encoded by NC_022997_1_3119867_3121738 and (NC_022997_1_3121833_3123974 or NC_022997_1_3638738_3640666).
- L-Malate <-> H2O + Fumarate in the cytosol. (S)-malate hydro-lyase (fumarate-forming) (EC 4.2.1.2), encoded by NC_022997_1_3262316_3260946.
- Fumarate + Menaquinol 8 -> Succinate + Menaquinone 8 in the cytosol. fumarate reductase (EC 1.3.5.1), encoded by NC_022997_1_384419_382635 or NC_022997_1_496259_496945.
- Fumarate [cytosol] + mql7 [extracellular space] <-> Succinate [cytosol] + Menaquinone 7 [extracellular space]. succinate dehydrogenase (menaquinol 7:0 proton) (EC 1.3.5.1), encoded by NC_022997_1_384419_382635 or NC_022997_1_496259_496945.
- Fumarate + 2-Demethylmenaquinol 8 -> Succinate + 2-Demethylmenaquinone 8 in the cytosol. fumarate reductase (EC 1.3.5.1), encoded by NC_022997_1_384419_382635 or NC_022997_1_496259_496945.
- Fumarate + Menaquinol6 -> Succinate + Menaquinone6 in the cytosol. fumarate reductase (EC 1.3.5.1, 1.3.5.4), encoded by NC_022997_1_384419_382635 or NC_022997_1_496259_496945.
- Fumarate [cytosol] + methymenaquinol 7 [extracellular space] -> Succinate [cytosol] + methylmenaquinone 7 [extracellular space]. succinate dehydrogenase (methylmenaquinol 7: 0proton) (EC 1.3.5.1), encoded by NC_022997_1_384419_382635 or NC_022997_1_496259_496945.
- L-methylmalonyl-CoA <-> D-methylmalonyl-CoA in the cytosol. Methylmalonyl-CoA epimerase (EC 5.1.99.1), encoded by NC_022997_1_3320912_3320514.
- H+ + L-methylmalonyl-CoA -> CO2 + Propionyl-CoA in the cytosol. methylmalonyl-CoA carboxy-lyase (EC 4.1.1.9), encoded by NC_022997_1_1534510_1533269 or NC_022997_1_1538141_1536915 or NC_022997_1_221893_220376 or NC_022997_1_2355438_2354185 or NC_022997_1_964298_963033.

Genes: NC_022997_1_500410_501351, NC_022997_1_3119867_3121738, NC_022997_1_3121833_3123974, NC_022997_1_3638738_3640666, NC_022997_1_3262316_3260946, NC_022997_1_3320912_3320514, NC_022997_1_384419_382635, NC_022997_1_496259_496945, NC_022997_1_1534510_1533269, NC_022997_1_1538141_1536915, NC_022997_1_221893_220376, NC_022997_1_2355438_2354185, NC_022997_1_964298_963033